AGORA2 Clostridium bartlettii DSM 16795: Vitamin B12 metabolism
Organism: Clostridium bartlettii DSM 16795
31 reactions and 27 genes.

1. Cobinamide adenyltransferase, EC 2.5.1.17
   ATP + Cobinamide + proton <=> Adenosyl cobinamide + triphosphate(5-)  (cytosol)
   Genes: 445973.7.peg.1736
   MetaNetX MNXR81868

2. Adenosyl cobinamide kinase, EC 2.7.1.156
   Adenosyl cobinamide + ATP => Adenosyl cobinamide phosphate + ADP + proton  (cytosol)
   Genes: 445973.7.peg.1319
   MetaNetX MNXR81559

3. Adenosyl cobinamide phosphate guanyltransferase, EC 2.7.1.156
   Adenosyl cobinamide phosphate + GTP + proton => Adenosine-GDP-cobinamide + Diphosphate  (cytosol)
   Genes: 445973.7.1319_35.peg
   MetaNetX MNXR356

4. Adenosylcobalamin 5-phosphate synthase, EC 3.1.3.73
   Adenosine-GDP-cobinamide + N1-(alpha-D-ribosyl)-5,6-dimethylbenzimidazole => Adenosylcobalamin + GMP + proton  (cytosol)
   Genes: 445973.7.1318_37.peg
   MetaNetX MNXR81563

5. cob(I)alamin adenosyltransferase, EC 2.5.1.17
   ATP + Cob(I)alamin + proton <=> Adenosylcobalamin + triphosphate(5-)  (cytosol)
   Genes: 445973.7.peg.1736
   MetaNetX MNXR81874

6. Adenosyl cobinamide kinase (GTP), EC 2.7.1.156
   Adenosyl cobinamide + GTP => Adenosyl cobinamide phosphate + GDP + proton  (cytosol)
   Genes: 445973.7.peg.1319
   MetaNetX MNXR85460

7. Precorrin-5 C1-methyltransferase, step 2
   S-Adenosyl-L-methionine + Cobalt-precorrin-5b => S-Adenosyl-L-homocysteine + cobalt-precorrin 6  (cytosol)
   Genes: 445973.7.1310_13.peg
   MetaNetX MNXR71638

8. precorrin-6A reductase, EC 1.3.1.54
   cobalt-precorrin 6 + proton + Nicotinamide adenine dinucleotide phosphate - reduced => cobalt-dihydro-precorrin 6 + Nicotinamide adenine dinucleotide phosphate  (cytosol)
   Genes: 445973.7.1304_15.peg
   MetaNetX MNXR82030

9. precorrin-6Y C5,15-methyltransferase (decarboxylating), EC 2.1.1.132
   2 S-Adenosyl-L-methionine + cobalt-dihydro-precorrin 6 => 2 S-Adenosyl-L-homocysteine + Carbon dioxide + cobalt-precorrin 8 + proton  (cytosol)
   Genes: 445973.7.1309_21.peg
   MetaNetX MNXR71639

10. precorrin-8X methylmutase, EC 5.4.1.2
   cobalt-precorrin 8 <=> Cobyrinate  (cytosol)
   Genes: 445973.7.1311_24.peg
   MetaNetX MNXR82041

11. Cob(II)yrinate a,c-diamide synthase (glutamine-hydrolysing), EC 6.3.1.-
   2 ATP + Cobyrinate + 2 L-glutamine + Water => 2 ADP + Cob(II)yrinate a,c diamide + 2 L-glutamate + proton + Diphosphate  (cytosol)
   Genes: 445973.7.1315_27.peg
   MetaNetX MNXR82083

12. cob(II)yrinic acid a,c-diamide reductase, EC 1.16.8.1
   2 Cob(II)yrinate a,c diamide + Nicotinamide adenine dinucleotide - reduced => 2 Cob(I)yrinate a,c diamide + proton + Nicotinamide adenine dinucleotide  (cytosol)
   Genes: 445973.7.peg.1315
   MetaNetX MNXR71302

13. cob(I)yrinic acid a,c-diamide adenosyltransferase, EC 2.5.1.17
   ATP + Cob(I)yrinate a,c diamide + proton => Adenosyl cobyrinate diamide + triphosphate(5-)  (cytosol)
   Genes: 445973.7.1736_31.peg
   MetaNetX MNXR82082

14. adenosylcobyric acid synthase (glutamine-hydrolysing), EC 6.3.5.10
   Adenosyl cobyrinate diamide + 4 ATP + 4 L-glutamine + 4 Water => adenosyl-cobyric acid + 4 ADP + 4 L-glutamate + 4 proton + 4 hydrogenphosphate  (cytosol)
   Genes: 445973.7.1316.peg
   MetaNetX MNXR81554

15. adenosylcobinamide-phosphate synthase, EC 6.3.1.10
   adenosyl-cobyric acid + D-1-Aminopropan-2-ol O-phosphate + ATP => Adenosyl cobinamide phosphate + ADP + proton + hydrogenphosphate  (cytosol)
   Genes: 445973.7.1314.peg
   MetaNetX MNXR469

16. L threonine kinase, EC 2.7.1.177
   ATP + L-threonine => ADP + proton + L-Threonine O-3-phosphate  (cytosol)
   Genes: 445973.7.peg.1312
   MetaNetX MNXR27465

17. threonine-phosphate decarboxylase, EC 4.1.1.81
   proton + L-Threonine O-3-phosphate => D-1-Aminopropan-2-ol O-phosphate + Carbon dioxide  (cytosol)
   Genes: 445973.7.1313.peg
   MetaNetX MNXR5061

18. precorrin-3B C17-methyltransferase, EC 2.1.1.131
   S-Adenosyl-L-methionine + Precorrin 3B => S-Adenosyl-L-homocysteine + 3 proton + Precorrin 4  (cytosol)
   Genes: 445973.7.1305_9.peg or 445973.7.1306_9.peg
   MetaNetX MNXR4114

19. precorrin-6A reductase, EC 1.3.1.54
   proton + Nicotinamide adenine dinucleotide phosphate - reduced + Precorrin 6A => Nicotinamide adenine dinucleotide phosphate + Precorrin 6B  (cytosol)
   Genes: 445973.7.1304_15.peg
   MetaNetX MNXR83575

20. precorrin-6Y C5,15-methyltransferase (decarboxylating), EC 2.1.1.132
   2 S-Adenosyl-L-methionine + Precorrin 6B => 2 S-Adenosyl-L-homocysteine + Carbon dioxide + 2 proton + Precorrin 8  (cytosol)
   Genes: 445973.7.1308.peg
   MetaNetX MNXR82040

21. precorrin-8X methylmutase, EC 5.4.1.2
   proton + Precorrin 8 => Hydrogenobyrinate  (cytosol)
   Genes: 445973.7.1311_24.peg
   MetaNetX MNXR83577

22. Hydrogenobyrinate  <=> Hydrogenobyrinate a,c diamide, EC 6.3.5.9, 6.3.5.11
   2 ATP + 2 L-glutamine + Water + Hydrogenobyrinate => 2 ADP + 2 L-glutamate + proton + Hydrogenobyrinate a,c diamide + Diphosphate  (cytosol)
   Genes: 445973.7.1315_27.peg
   MetaNetX MNXR69835

23. alpha-ribazole 5-phosphate phosphatase, EC 3.1.3.-
   N1-(5-Phospho-alpha-D-ribosyl)-5,6-dimethylbenzimidazole + Water => hydrogenphosphate + N1-(alpha-D-ribosyl)-5,6-dimethylbenzimidazole  (cytosol)
   Genes: 445973.7.peg.1317
   MetaNetX MNXR4671

24. uroporphyrinogen methyltransferase, EC 2.1.1.107
   2 S-Adenosyl-L-methionine + Uroporphyrinogen III => 2 S-Adenosyl-L-homocysteine + dihydrosirohydrochlorin + proton  (cytosol)
   Genes: 445973.7.peg.1300
   MetaNetX MNXR5286

25. sirohydrochlorin cobaltochelatase, EC 4.99.1.3
   Co2+ + dihydrosirohydrochlorin => cobalt-precorrin 2 + 3 proton  (cytosol)
   Genes: 445973.7.peg.1303
   MetaNetX MNXR82402

26. precorrin-2 C20-methyltransferase, EC 2.1.1.130
   S-Adenosyl-L-methionine + cobalt-precorrin 2 => S-Adenosyl-L-homocysteine + cobalt-precorrin 3 + proton  (cytosol)
   Genes: 445973.7.1302.peg
   MetaNetX MNXR82029

27. precorrin-3B C17-methyltransferase, EC 2.1.1.131
   S-Adenosyl-L-methionine + cobalt-precorrin 3 => S-Adenosyl-L-homocysteine + cobalt-precorrin 4  (cytosol)
   Genes: 445973.7.1305_9.peg or 445973.7.1306_9.peg
   MetaNetX MNXR68567

28. precorrin-4 C11-methyltransferase, EC 2.1.1.133
   S-Adenosyl-L-methionine + cobalt-precorrin 4 => S-Adenosyl-L-homocysteine + cobalt-precorrin 5 + proton  (cytosol)
   Genes: 445973.7.1307.peg
   MetaNetX MNXR68568

29. precorrin-5 C1-methyltransferase, EC 2.1.1.-
   S-Adenosyl-L-methionine + cobalt-precorrin 5 + Water => Acetaldehyde + S-Adenosyl-L-homocysteine + cobalt-precorrin 6 + proton  (cytosol)
   Genes: 445973.7.peg.1310
   MetaNetX MNXR68569

30. sirohydrochlorin dehydrogenase (NAD), EC 1.3.1.76, 2.1.1.107
   dihydrosirohydrochlorin + Nicotinamide adenine dinucleotide => proton + Nicotinamide adenine dinucleotide - reduced + sirohydrochlorin  (cytosol)
   Genes: 445973.7.1296_1.peg or 445973.7.1300_2.peg
   MetaNetX MNXR69898

31. sirohydrochlorin cobaltochelatase, irreversible, EC 4.99.1.3
   Co2+ + sirohydrochlorin => cobalt-precorrin 2 + proton  (cytosol)
   Genes: 445973.7.1303_3.peg
   MetaNetX MNXR85382